microbacterium_CSC_031_model annotated_curated (pnnl-predictive-phenomics/concerto), a genome-scale metabolic model of an organism or community that the file does not name: subsystems with one or two reactions
The model file names no subsystems; reactions are grouped by the subsystem or pathway that their identifiers have in BiGG, VMH, KEGG or MetaCyc, so a group may be only a fragment of its pathway.

Pantothenate and CoA biosynthesis
1. 2-dehydropantoate formaldehyde-lyase (3-methyl-2-oxobutanoate-forming), EC 2.1.2.11, 4.1.2.12
   2-Dehydropantoate <-> 3-Methyl-2-oxobutanoate + Formaldehyde  (C_c)
2. R_PNCDC_1
   H+ [cytosol] + N-Pantothenoylcysteine [C_c] <-> CO2 [C_c] + Pantetheine [C_c]

Benzoate degradation
1. 3-oxoadipyl-CoA thiolase, EC 2.3.1.16, 2.3.1.174
   CoA + 3-Oxoadipyl-CoA -> Acetyl-CoA + Succinyl-CoA  (C_c)

Urea cycle and metabolism of amino groups
1. 4-Aminobutyraldehyde:NAD+ oxidoreductase, EC 1.2.1, 1.2.1.3
   4-Aminobutanal [C_c] + H2O [cytosol] + NADP+ [cytosol] <-> 4-Aminobutanoate [C_c] + 2 H+ [cytosol] + NADPH [cytosol]

Methylglyoxal Metabolism
1. Aminoacetone:oxygen oxidoreductase(deaminating)(flavin-containing), EC 1.4.3.21, 1.4.3.4, 1.4.3.6
   Aminoacetone [C_c] + H2O [cytosol] + O2 [cytosol] -> Hydrogen peroxide [C_c] + Methylglyoxal [C_c] + Ammonium [C_c]
2. Aldose reductase (methylglyoxal), EC 1.1.1, 1.1.1.-
   H+ [cytosol] + Methylglyoxal [C_c] + NADPH [cytosol] -> Acetol cytosol [C_c] + NADP+ [cytosol]

Aminosugars metabolism
1. Phosphoacetylglucosamine mutase, EC 5.4.2.3
   N-Acetyl-D-glucosamine 6-phosphate <-> N-Acetyl-D-glucosamine 1-phosphate  (C_c)

Selenoamino acid metabolism
1. Selenate adenylyltransferase, EC 2.7.7.4
   ATP [C_c] + H+ [cytosol] + Selenate [C_c] -> Adenylylselenate [C_c] + Diphosphate [C_c]
2. Adenylyl-selenate kinase, EC 2.7.1.25
   Adenylylselenate [C_c] + ATP [C_c] -> 3'-Phosphoadenylylselenate [C_c] + ADP [C_c] + H+ [cytosol]

Coenzymes and prosthetic groups
1. 4 amino 5 hydroxymethyl 2 methylpyrimidine synthetase
   5-amino-1-(5-phospho-D-ribosyl)imidazole [C_c] + H2O [cytosol] -> 4-Amino-5-hydroxymethyl-2-methylpyrimidine [C_c] + Glycolaldehyde [C_c] + 0.5 O2 [cytosol] + Phosphate [C_c]

IMP Biosynthesis
1. Phosphoribosylaminoimidazole carboxylase, EC 4.1.1.21
   5-amino-1-(5-phospho-D-ribosyl)imidazole [C_c] + CO2 [C_c] <-> 5-amino-1-(5-phospho-D-ribosyl)imidazole-4-carboxylate [C_c] + H+ [cytosol]

Glycerolipid metabolism
1. Alcohol dehydrogenase  glycerol  NADP, EC 1.1.1.2, 1.1.1.21, 1.1.1.372
   D-Glyceraldehyde [C_c] + H+ [cytosol] + NADPH [cytosol] <-> Glycerol [C_c] + NADP+ [cytosol]
2. D-Glyceraldehyde dehydrogenase, EC 1.2.1.3
   D-Glyceraldehyde [C_c] + H2O [cytosol] + NAD+ [C_c] -> (R)-Glycerate [C_c] + 2 H+ [cytosol] + NADH [C_c]

Lysine degradation
1. R_ALDH_1
   H2O [cytosol] + (S)-Methylmalonate semialdehyde [C_c] + NAD+ [C_c] <-> 2 H+ [cytosol] + Methylmalonate [C_c] + NADH [C_c]

beta-Alanine metabolism
1. Nalpha-(beta-alanyl)-L-histidine hydrolase IR
   L-Carnosine [C_c] + H2O [cytosol] -> Beta-Alanine [C_c] + L-Histidine [C_c]
2. B alanine pyruvate aminotransferase, EC 2.6.1.18
   Beta-Alanine + Pyruvate <-> L-Alanine + Malonate semialdehyde  (C_c)

Biomass and maintenance functions
1. ATP maintenance requirement, EC 3.6.1.15, 3.6.1.3, 3.6.1.5
   ATP [C_c] + H2O [cytosol] -> ADP [C_c] + H+ [cytosol] + Phosphate [C_c]
2. Nucleoside-triphosphatase (ATP), EC 3.6.1.15, 3.6.1.3, 3.6.1.5
   ATP [C_c] + H2O [cytosol] -> ADP [C_c] + H+ [cytosol] + Phosphate [C_c]

Cell Envelope Biosynthesis, Cellulose Metabolism
1. Beta glucosidase  periplasmic
   Cellobiose [C_p] + H2O [periplasm] -> 2 D-Glucose [C_p]

Aromatic Compound degradation
1. Benzyl alcohol dehydrogenase, EC 1.1.1.1, 1.1.1.21, 1.1.1.90
   Benzyl alcohol [C_c] + NAD+ [C_c] <-> Benzaldehyde [C_c] + H+ [cytosol] + NADH [C_c]
2. Benzaldehyde dehydrogenase, EC 1.2.1.28, 1.2.1.29
   Benzaldehyde [C_c] + H2O [cytosol] + NAD+ [C_c] <-> Benzoate [C_c] + 2 H+ [cytosol] + NADH [C_c]

ROS Detoxification
1. Catalase, EC 1.11.1.21, 1.11.1.6
   2 Hydrogen peroxide [C_c] -> 2 H2O [cytosol] + O2 [cytosol]
2. Superoxide dismutase, EC 1.15.1.1
   2 H+ [cytosol] + 2 Superoxide anion [C_c] -> Hydrogen peroxide [C_c] + O2 [cytosol]

Sulfite metabolism
1. Cyanide sulfurtransferase, EC 2.8.1.1
   Hydrogen cyanide [C_c] + Thiosulfate [C_c] -> H+ [cytosol] + Sulfite [C_c] + Thiocyanate [C_c]
2. 3-Mercaptopyruvate:Cyanide Sulfurtransferase
   Mercaptopyruvate + Sulfite -> Pyruvate + Thiosulfate  (C_c)

Folate biosynthesis
1. R_DACL
   4-aminobenzoate-glutamate [C_c] + H2O [cytosol] + H+ [cytosol] <-> 4-Aminobenzoate [C_c] + D-Glutamate [C_c]
2. Dihydroneopterin aldolase
   Dihydroneopterin -> 2 Amino 4 hydroxy 6 hydroxymethyl 7 8 dihydropteridine + Glycolaldehyde  (C_c)

Pyrimidine metabolism
1. DCTP deaminase, EC 3.5.4.13
   CTP [C_c] + H2O [cytosol] + H+ [cytosol] -> Ammonium [C_c] + UTP [C_c]
2. Dihydropyrimidinase, EC 3.5.2.2
   5,6-dihydrouracil [C_c] + H2O [cytosol] -> N-Carbamoyl-beta-alanine [C_c] + H+ [cytosol]

Phenylacetyl-CoA pathway
1. 1,2-Dihydroxy-1,2-dihydrophenylacetyl-CoA Hydratase/Isomerase/Ketothiolase complex
   1,2-Dihydroxy-1,2-dihydrophenylacetyl-CoA [C_c] + CoA [C_c] + 2 H2O [cytosol] -> (3S)-3-Hydroxyadipyl-CoA [C_c] + Acetyl-CoA [C_c] + Hydrogen [C_c] + H+ [cytosol]

Riboflavin metabolism
1. GTP cyclohydrolase II
   GTP [C_c] + 3 H2O [cytosol] -> 2 5 Diamino 6 hydroxy 4 5 phosphoribosylamino pyrimidine [C_c] + Formate [C_c] + 2 H+ [cytosol] + Diphosphate [C_c]
2. Diaminohydroxyphosphoribosylaminopyrimidine deaminase
   2 5 Diamino 6 hydroxy 4 5 phosphoribosylamino pyrimidine [C_c] + H2O [cytosol] + H+ [cytosol] -> 5-Amino-6-(5'-phosphoribosylamino)uracil [C_c] + Ammonium [C_c]

Pyrimidine catabolism
1. Dihydrouracil dehydrogenase (NADP), EC 1.3.1.2
   5,6-dihydrouracil [C_c] + NADP+ [cytosol] <-> H+ [cytosol] + NADPH [cytosol] + Uracil [C_c]
2. B-ureidopropionase, EC 3.5.1.6
   N-Carbamoyl-beta-alanine [C_c] + H2O [cytosol] + 2 H+ [cytosol] -> Beta-Alanine [C_c] + CO2 [C_c] + Ammonium [C_c]

Methane metabolism
1. Formate dehydrogenase, EC 1.2.1.2
   Formate + NAD+ -> CO2 + NADH  (C_c)

Cholesterol metabolism
1. Farnesyltranstransferase, EC 2.5.1.29
   Farnesyl diphosphate + Isopentenyl diphosphate -> Geranylgeranyl diphosphate + Diphosphate  (C_c)

PEP-dependent transporter
1. R_FUCpts
   L-fuculose [C_e] + Phosphoenolpyruvate [C_c] -> L-Fuculose 1-phosphate [C_c] + Pyruvate [C_c]
2. D-sorbitol transport via PEP:Pyr PTS
   Phosphoenolpyruvate [C_c] + D-Sorbitol [C_e] -> Pyruvate [C_c] + D-Sorbitol 6-phosphate [C_c]

One carbon pool by folate
1. Glycine cleavage complex, EC 2.1.2.10
   S Aminomethyldihydrolipoylprotein CH6NS2X + 5,6,7,8-Tetrahydrofolate -> Dihydrolipolprotein H2S2X + 5,10-Methylenetetrahydrofolate + Ammonium  (C_c)

Terpenoid backbone biosynthesis
1. Geranylgeranyltranstransferase, EC 2.5.1.81
   Geranylgeranyl diphosphate + Isopentenyl diphosphate -> All trans Pentaprenyl diphosphate + Diphosphate  (C_c)
2. Trans pentaprenyltranstransferase, EC 2.5.1.-
   Isopentenyl diphosphate + All trans Pentaprenyl diphosphate -> All trans Hexaprenyl diphosphate + Diphosphate  (C_c)

Glucan Metabolism
1. Glucan hydrolysis by beta-1,4- and beta-1,3 glucosidase
   Beta-1,3/1,4-glucan (Barley, n=4, Glc beta1->3,4 Glc) [C_c] + 3 H2O [cytosol] -> 4 D-Glucose [C_c]
2. Glucan hydrolysis by beta-1,4- and beta-1,3 glucosidase
   Beta-1,3/1,4-glucan (Barley, n=6, Glc beta1->3,4 Glc) [C_c] + 5 H2O [cytosol] -> 6 D-Glucose [C_c]

Photorespiration/Glyoxylate Degredation
1. Gylcine dehydrogenase (deamidating)
   Glyoxylate [C_c] + H+ [cytosol] + NADH [C_c] + Ammonium [C_c] -> Glycine [C_c] + H2O [cytosol] + NAD+ [C_c]

Glutathione metabolism
1. Glutathione peridoxase, EC 1.11.1.9
   2 Reduced glutathione [C_c] + Hydrogen peroxide [C_c] -> Oxidized glutathione [C_c] + 2 H2O [cytosol]

Teichoic acid biosynthesis
1. Trans-hexaprenyltranstransferase, EC 2.5.1.-
   All trans Hexaprenyl diphosphate + Isopentenyl diphosphate -> All-trans-Heptaprenyl diphosphate + Diphosphate  (C_c)

Polyprenyl Metabolism
1. R_HMEDS
   2-C-methyl-D-erythritol 2,4-cyclodiphosphate [C_c] + 2 Reduced ferredoxin [C_c] -> 2 Oxidized ferredoxin [C_c] + H2O [cytosol] + Hmbpp c [C_c]
2. R_HMEDR
   2 H+ [cytosol] + Hmbpp c [C_c] + NADH [C_c] -> H2O [cytosol] + Isopentenyl diphosphate [C_c] + NAD+ [C_c]

Aromatic Compounds Degradation, Toluene Pathway
1. 4-hydroxy-2-oxopentanoate aldolase(p-xylene), EC 4.1.2, 4.1.2.n4, 4.1.3.39
   4-Hydroxy-2-oxohexanoic acid -> Propanal + Pyruvate  (C_c)

Amino acid metabolism: Valine, Leucine and Isoleucine biosynthesis
1. Ketol-acid reductoisomerase
   (S)-2-Aceto-2-hydroxybutanoate -> (R)-3-Hydroxy-3-methyl-2-oxopentanoate  (C_c)
2. Ketol-acid reductoisomerase, (R)-2,3-Dihydroxy-3-methylpentanoate forming
   (R)-3-Hydroxy-3-methyl-2-oxopentanoate [C_c] + H+ [cytosol] + NADPH [cytosol] -> (R)-2,3-Dihydroxy-3-methylpentanoate [C_c] + NADP+ [cytosol]

Fatty acid elongation
1. B-ketoacyl synthetase (palmitate, n-C16:0), EC 2.3.1.41, 2.3.1.85
   Acetyl-CoA [C_c] + 20 H+ [cytosol] + 7 Malonyl CoA [C_c] + 14 NADPH [cytosol] -> 7 CO2 [C_c] + 8 CoA [C_c] + 6 H2O [cytosol] + Hexadecanoate (n-C16:0) [C_c] + 14 NADP+ [cytosol]

Channel-type facilitator
1. Potassium transport out via proton antiport
   H+ [C_e] + Potassium [C_c] -> H+ [cytosol] + Potassium [C_e]
2. Nitrite transport, extracellular
   Nitrite [C_c] <-> Nitrite [C_e]

Laminarine Metabolism
1. Laminaribiase
   H2O [cytosol] + Laminaribiose [C_c] -> 2 D-Glucose [C_c]

Energy Production and Conversion
1. Malate dehydrogenase (menaquinone 7 as acceptor)
   L-Malate + Menaquinone 7 -> Menaquinol 7 + Oxaloacetate  (C_c)
2. D-ribulokinase (reversible)
   ATP [C_c] + D-Ribulose [C_c] -> ADP [C_c] + H+ [cytosol] + D-Ribulose 5-phosphate [C_c]

Inositol Metabolism
1. Methylmalonate-semialdehyde dehydrogenase (malonic semialdehyde), EC 1.2.1, 1.2.1.18, 1.2.1.27
   CoA + Malonate semialdehyde + NAD+ -> Acetyl-CoA + CO2 + NADH  (C_c)

Nicotinate and nicotinamide metabolism
1. NAPRTase (rev), EC 2.4.2.11
   H+ [cytosol] + Nicotinate [C_c] + 5-Phospho-alpha-D-ribose 1-diphosphate [C_c] <-> Nicotinate D-ribonucleotide [C_c] + Diphosphate [C_c]

Purine metabolism
1. Nucleoside diphosphate kinase  ATPIDP, EC 2.7.4.6
   ATP + IDP <-> ADP + ITP  (C_c)

Other
1. Ammomnium proton dissociation
   H+ [cytosol] + Ammonia [C_c] <-> Ammonium [C_c]

NO3 transport
1. Nitrate transport, extracellular
   Nitrate [C_e] <-> Nitrate [C_c]

Aromatic Acid Breakdown
1. OPET decarboxylase
   5-Carboxy-2-oxohept-3-enedioate [C_c] + H+ [cytosol] -> 2-Hydroxyhepta-2-4-dienedioate [C_c] + CO2 [C_c]

Ubiquinone and other terpenoid-quinone biosynthesis
1. R05611
   All-trans-Heptaprenyl diphosphate + Isopentenyl diphosphate -> All-trans-Octaprenyl diphosphate + Diphosphate  (C_c)

Gluconeogenesis
1. Pyruvate dehydrogenase (lipoamide), EC 1.2.4.1
   H+ [cytosol] + Lipoamide [C_c] + Pyruvate [C_c] -> S-Acetyldihydrolipoamide [C_c] + CO2 [C_c]
2. Pyruvate dehydrogenase (dihydrolipoamide) reversible, EC 2.3.1.12, 2.3.1.168
   S-Acetyldihydrolipoamide + CoA <-> Acetyl-CoA + Dihydrolipoamide  (C_c)

CoA Biosynthesis
1. 4'-Phosphopantothenate:L-cysteine ligase, EC 6.3.2, 6.3.2.5
   D-4'-Phosphopantothenate [C_c] + ATP [C_c] + L-Cysteine [C_c] -> N-((R)-4-Phosphopantothenoyl)-L-cysteine [C_c] + AMP [C_c] + H+ [cytosol] + Diphosphate [C_c]

Translation
1. Pseudouridylate synthase
   Alpha-D-Ribose 5-phosphate [C_c] + Uracil [C_c] -> H2O [cytosol] + Pseudouridine 5 phosphate [C_c]

Vitamin B6 metabolism
1. Pyridoxine oxidase, EC 1.1.3.12, 1.4.3.5
   O2 [cytosol] + Pyridoxine [C_c] -> Hydrogen peroxide [C_c] + Pyridoxal [C_c]
2. Pyridoxine:NADP+ 4-oxidoreductase, EC 1.1.1.65
   H+ [cytosol] + NADPH [cytosol] + Pyridoxal [C_c] -> NADP+ [cytosol] + Pyridoxine [C_c]

Pyridoxine Metabolism
1. Pyridoxal oxidase, EC 1.4.3.5
   2 Hydrogen peroxide [C_c] + Pyridoxamine [C_c] -> 2 H2O [cytosol] + Ammonium [C_c] + 0.5 O2 [cytosol] + Pyridoxal [C_c]

Carbohydrate Metabolism
1. Ribokinase reversible
   ATP [C_c] + D-Ribose [C_c] -> ADP [C_c] + H+ [cytosol] + Alpha-D-Ribose 5-phosphate [C_c]

Pentose and glucuronate interconversions
1. Ribitol transport in via proton symporter
   H+ [C_e] + Ribitol [C_e] -> H+ [cytosol] + Ribitol [C_c]
2. Ribitol dehydrogenase, EC 1.1.1.56
   NAD+ [C_c] + Ribitol [C_c] <-> H+ [cytosol] + NADH [C_c] + D-Ribulose [C_c]

Alanine, aspartate and glutamate metabolism
1. Serine-pyruvate aminotransferase, EC 2.6.1.51
   Pyruvate + L-Serine -> L-Alanine + Hydroxypyruvate  (C_c)

Oxidoreduction of electron transfer metabolites
1. Succinyl-coA reductase (NADPH), EC 1.2.1.76
   H+ [cytosol] + NADPH [cytosol] + Succinyl-CoA [C_c] <-> CoA [C_c] + NADP+ [cytosol] + Succinic semialdehyde [C_c]

Thiamine metabolism
1. Thiaminase, EC 3.5.99.2
   H2O [cytosol] + Thiamin [C_c] -> 4-Amino-5-hydroxymethyl-2-methylpyrimidine [C_c] + 4-Methyl-5-(2-hydroxyethyl)-thiazole [C_c] + H+ [cytosol]

Aminosugar metabolism
1. UDP-N-acetyl-D-glucosamine 2-epimerase (Hydrolysis), EC 3.2.1.183, 5.1.3.14, 5.1.3.7
   H2O [cytosol] + UDP-N-acetyl-D-glucosamine [C_c] <-> N-Acetyl-D-mannosamine [C_c] + H+ [cytosol] + UDP [C_c]

Peptidoglycan Metabolism
1. UDP-N-acetylglucosamine-N-acetylmuramyl-(pentapeptide)pyrophosphoryl-undecaprenol N-acetylglucosamine transferase, EC 2.4.1.227
   Undecaprenyl-diphospho-N-acetylmuramoyl-L-alanyl-gamma-D-glutamyl-L-lysyl-D-alanyl-D-alanine [C_c] + UDP-N-acetyl-D-glucosamine [C_c] -> H+ [cytosol] + Undecaprenyl-diphospho-N-acetylmuramoyl-(N-acetylglucosamine)-L-alanyl-gamma-D-glutamyl-L-lysyl-D-alanyl-D-alanine [C_c] + UDP [C_c]

Nucleotides and nucleic acids
1. Uricase, EC 1.7.3.3
   2 H2O [cytosol] + O2 [cytosol] + Urate [C_c] -> Allantoin [C_c] + CO2 [C_c] + Hydrogen peroxide [C_c]